ER (cumbof/muODE): gluconeogenesis I
Organism: an organism or community that the file does not name
22 reactions and 13 genes.

1. (S)-malate:NAD+ oxidoreductase (decarboxylating) (rxn00159_c0), EC 1.1.1.38
   NAD + L-Malate => CO2 + Pyruvate + NADH  (cytosol)
   Genes: CP001107_1_1292

2. ATP:pyruvate,water phosphotransferase (rxn00147_c0), EC 2.7.9.2
   H2O + Pyruvate + ATP => Phosphate + 3 H+ + AMP + Phosphoenolpyruvate  (cytosol)

3. ATP:oxaloacetate carboxy-lyase (transphosphorylating;phosphoenolpyruvate-forming) (rxn00247_c0), EC 4.1.1.49
   ATP + Oxaloacetate <=> CO2 + ADP + Phosphoenolpyruvate  (cytosol)
   Genes: CP001107_1_1769

4. 2-phospho-D-glycerate hydro-lyase (phosphoenolpyruvate-forming) (rxn00459_c0), EC 4.2.1.11
   2-Phospho-D-glycerate <=> H2O + Phosphoenolpyruvate  (cytosol)
   Genes: CP001107_1_2499

5. (S)-Malate:NADP+ oxidoreductase(oxaloacetate-decarboxylating) (rxn00161_c0), EC 1.1.1.40
   NADP + L-Malate => CO2 + Pyruvate + NADPH  (cytosol)
   Genes: CP001107_1_1292

6. oxaloacetate carboxy-lyase (pyruvate-forming) (rxn00162_c0), EC 4.1.1.112
   H+ + Oxaloacetate => CO2 + Pyruvate  (cytosol)
   Genes: CP001107_1_1292 or CP001107_1_1417 or CP001107_1_1418

7. D-Fructose-1,6-bisphosphate 1-phosphohydrolase (rxn00549_c0), EC 3.1.3.11
   H2O + D-fructose-1,6-bisphosphate => Phosphate + D-fructose-6-phosphate  (cytosol)
   Genes: CP001107_1_1270 or CP001107_1_787

8. D-glucose-6-phosphate aldose-ketose-isomerase (rxn00558_c0), EC 5.3.1.9
   D-glucose-6-phosphate <=> D-fructose-6-phosphate  (cytosol)
   Genes: CP001107_1_200

9. beta-D-Glucose 6-phosphate ketol-isomerase (rxn02380_c0), EC 5.3.1.9
   beta-D-Glucose 6-phosphate <=> D-fructose-6-phosphate  (cytosol)
   Genes: CP001107_1_200

10. D-fructose-1,6-bisphosphate D-glyceraldehyde-3-phosphate-lyase (glycerone-phosphate-forming) (rxn00786_c0), EC 4.1.2.13
   D-fructose-1,6-bisphosphate <=> Glycerone-phosphate + Glyceraldehyde3-phosphate  (cytosol)
   Genes: CP001107_1_608

11. D-glyceraldehyde-3-phosphate aldose-ketose-isomerase (rxn00747_c0), EC 5.3.1.1
   Glyceraldehyde3-phosphate <=> Glycerone-phosphate  (cytosol)
   Genes: CP001107_1_1332

12. Sedoheptulose 1,7-bisphosphate D-glyceraldehyde-3-phosphate-lyase (rxn01334_c0), EC 4.1.2.13
   Sedoheptulose 1,7-bisphosphate <=> Glycerone-phosphate + D-Erythrose4-phosphate  (cytosol)
   Genes: CP001107_1_608

13. D-Fructose 1-phosphate D-glyceraldehyde-3-phosphate-lyase (rxn01870_c0), EC 4.1.2.13
   D-fructose-1-phosphate <=> Glycerone-phosphate + D-Glyceraldehyde  (cytosol)
   Genes: CP001107_1_608

14. beta-D-fructose-1,6-bisphosphate D-glyceraldehyde-3-phosphate-lyase (glycerone-phosphate-forming) (rxn15116_c0), EC 4.1.2.13
   1,6-di-O-phosphonato-beta-D-fructofuranose <=> Glycerone-phosphate + Glyceraldehyde3-phosphate  (cytosol)
   Genes: CP001107_1_608

15. D-Glyceraldehyde-3-phosphate:NAD+ oxidoreductase(phosphorylating) (rxn00781_c0), EC 1.2.1.12
   Phosphate + NAD + Glyceraldehyde3-phosphate <=> H+ + NADH + 1,3-Bisphospho-D-glycerate  (cytosol)
   Genes: CP001107_1_1330

16. ATP:3-phospho-D-glycerate 1-phosphotransferase (rxn01100_c0), EC 2.7.2.3
   ATP + 3-Phosphoglycerate <=> ADP + 1,3-Bisphospho-D-glycerate  (cytosol)
   Genes: CP001107_1_1331

17. 2-Phospho-D-glycerate 2,3-phosphomutase (rxn01106_c0), EC 5.4.2.12
   2-Phospho-D-glycerate <=> 3-Phosphoglycerate  (cytosol)
   Genes: CP001107_1_1333

18. alpha-D-Glucose 6-phosphate ketol-isomerase (rxn01977_c0), EC 5.3.1.9
   D-glucose-6-phosphate <=> beta-D-Glucose 6-phosphate  (cytosol)
   Genes: CP001107_1_200

19. 3-Phospho-D-erythronate hydro-lyase (rxn02936_c0), EC 4.2.1.11
   3-Phospho-D-erythronate <=> H2O + Phosphoenol-4-deoxy-3-tetrulosonate  (cytosol)
   Genes: CP001107_1_2499

20. alpha-D-Glucose 6-phosphate ketol-isomerase (rxn15364_c0), EC 5.3.1.9
   6-O-phosphonato-alpha-D-glucopyranose <=> 6-O-phosphonato-beta-D-fructofuranose  (cytosol)
   Genes: CP001107_1_200

21. beta-D-Fructose 1,6-bisphosphate 1-phosphohydrolase (rxn15494_c0), EC 3.1.3.11
   H2O + 1,6-di-O-phosphonato-beta-D-fructofuranose => Phosphate + 6-O-phosphonato-beta-D-fructofuranose  (cytosol)
   Genes: CP001107_1_1270 or CP001107_1_787

22. Fructose-bisphosphatase (rxn33589_c0), EC 3.1.3.11
   H2O + 1,6-di-O-phosphonato-beta-D-fructofuranose => Phosphate + D-fructose-6-phosphate  (cytosol)
   Genes: CP001107_1_1270 or CP001107_1_787

Genes: CP001107_1_1292, CP001107_1_1417, CP001107_1_1418, CP001107_1_1769, CP001107_1_2499, CP001107_1_1270, CP001107_1_787, CP001107_1_200, CP001107_1_1332, CP001107_1_1330, CP001107_1_608, CP001107_1_1331, CP001107_1_1333